target_model_Cluster34_linaridin_t1pks (kaist-sbml/gem): Glycerophospholipid Metabolism (part 1 of 2)
Organism: an organism or community that the file does not name
194 reactions and 17 genes.

1. acyl-(acyl carrier protein):phosphate acyltransferase (C14:0)
   H+ + Myristoyl-ACP (n-C14:0ACP) + Phosphate => acyl carrier protein + Tetradecanoyl-phosphate (n-C14:0)  (cytoplasm)

2. acyl-phosphate:glycerol-3-phosphate acyltransferase (C14:0)
   Glycerol 3-phosphate + Tetradecanoyl-phosphate (n-C14:0) => 1-tetradecanoyl-sn-glycerol 3-phosphate + Phosphate + H+  (cytoplasm)

3. 1-tetradecanoyl-sn-glycerol 3-phosphate O-acyltransferase (n-C14:0), EC 2.3.1.51
   Myristoyl-ACP (n-C14:0ACP) + 1-tetradecanoyl-sn-glycerol 3-phosphate => acyl carrier protein + 1,2-ditetradecanoyl-sn-glycerol 3-phosphate  (cytoplasm)
   Genes: SAP1_RS37645 or SAP1_RS36620 or SAP1_RS34925 or SAP1_RS31390 or SAP1_RS33630

4. CDP-diacylglycerol synthetase (n-C14:0), EC 2.7.7.41
   1,2-ditetradecanoyl-sn-glycerol 3-phosphate + CTP + H+ => Diphosphate + CDP-1,2-ditetradecanoylglycerol  (cytoplasm)
   Genes: SAP1_RS13700

5. cardiolipin synthase II (n-C14:0)
   CDP-1,2-ditetradecanoylglycerol + Phosphatidylglycerol (ditetradecanoyl, n-C14:0) => CMP + cardiolipin (tetratetradecanoyl, n-C14:0) + H+  (cytoplasm)
   Genes: SAP1_RS35940

6. cardiolipin synthase (n-C14:0)
   2 Phosphatidylglycerol (ditetradecanoyl, n-C14:0) <=> Glycerol + cardiolipin (tetratetradecanoyl, n-C14:0)  (cytoplasm)
   Genes: SAP1_RS05845

7. cardiolipin synthase (n-C12:0)
   2 Phosphatidylglycerol (didodecanoyl, n-C12:0) <=> cardiolipin (tetradodecanoyl, n-C12:0) + Glycerol  (cytoplasm)
   Genes: SAP1_RS05845

8. cardiolipin synthase (n-C14:1)
   2 Phosphatidylglycerol (ditetradec-7-enoyl, n-C14:1) <=> cardiolipin (tetratetradec-7-enoyl, n-C14:1) + Glycerol  (cytoplasm)
   Genes: SAP1_RS05845

9. cardiolipin synthase (n-C15:0)
   2 Phosphatidylglycerol (dipentadecanoyl, n-C15:0) <=> Glycerol + cardiolipin (tetrapentadecanoyl, n-C15:0)  (cytoplasm)
   Genes: SAP1_RS05845

10. cardiolipin synthase (n-C16:0)
   2 Phosphatidylglycerol (dihexadecanoyl, n-C16:0) <=> Glycerol + cardiolipin (tetrahexadecanoyl, n-C16:0)  (cytoplasm)
   Genes: SAP1_RS05845

11. cardiolipin synthase (n-C16:1)
   2 Phosphatidylglycerol (dihexadec-9-enoyl, n-C16:1) <=> cardiolipin (tetrahexadec-9-enoyl, n-C16:1) + Glycerol  (cytoplasm)
   Genes: SAP1_RS05845

12. cardiolipin synthase (n-C17:0)
   2 Phosphatidylglycerol (diheptadecanoyl, n-C17:0) <=> cardiolipin (tetraheptadecanoyl, n-C17:0) + Glycerol  (cytoplasm)
   Genes: SAP1_RS05845

13. cardiolipin synthase (n-C18:0)
   2 Phosphatidylglycerol (dioctadecanoyl, n-C18:0) <=> Glycerol + cardiolipin (tetraoctadecanoyl, n-C18:0)  (cytoplasm)
   Genes: SAP1_RS05845

14. cardiolipin synthase (n-C18:1)
   2 Phosphatidylglycerol (dioctadec-11-enoyl, n-C18:1) <=> Glycerol + cardiolipin (tetraoctadec-11-enoyl, n-C18:1)  (cytoplasm)
   Genes: SAP1_RS05845

15. cardiolipin synthase (ante-iso-C15:0)
   2 Phosphatidylglycerol (diante-isopentadecanoyl, ante-iso-C15:0) <=> Glycerol + cardiolipin (ante-isotetrapentadecanoyl, ante-iso-C15:0)  (cytoplasm)
   Genes: SAP1_RS05845

16. cardiolipin synthase (ante-iso-C17:0)
   2 Phosphatidylglycerol (diante-isoheptadecanoyl, ante-iso-C17:0) <=> cardiolipin (ante-isotetraheptadecanoyl, ante-iso-C17:0) + Glycerol  (cytoplasm)
   Genes: SAP1_RS05845

17. cardiolipin synthase (iso-C14:0)
   2 Phosphatidylglycerol (diisotetradecanoyl, iso-C14:0) <=> cardiolipin (isotetratetradecanoyl, iso-C14:0) + Glycerol  (cytoplasm)
   Genes: SAP1_RS05845

18. cardiolipin synthase (iso-C15:0)
   2 Phosphatidylglycerol (diisopentadecanoyl, iso-C15:0) <=> cardiolipin (isotetrapentadecanoyl, iso-C15:0) + Glycerol  (cytoplasm)
   Genes: SAP1_RS05845

19. cardiolipin synthase (iso-C16:0)
   2 Phosphatidylglycerol (diisohexadecanoyl, iso-C16:0) <=> cardiolipin (isotetrahexadecanoyl, iso-C16:0) + Glycerol  (cytoplasm)
   Genes: SAP1_RS05845

20. cardiolipin synthase (iso-C17:0)
   2 Phosphatidylglycerol (diisoheptadecanoyl, iso-C17:0) <=> Glycerol + cardiolipin (isotetraheptadecanoyl, iso-C17:0)  (cytoplasm)
   Genes: SAP1_RS05845

21. cardiolipin synthase (iso-C18:0)
   2 Phosphatidylglycerol (diisooctadecanoyl, iso-C18:0) <=> cardiolipin (isotetraoctadecanoyl, iso-C18:0) + Glycerol  (cytoplasm)
   Genes: SAP1_RS05845

22. Phosphatidylglycerol synthase (n-C14:0)
   CDP-1,2-ditetradecanoylglycerol + Glycerol 3-phosphate => Phosphatidylglycerophosphate (ditetradecanoyl, n-C14:0) + CMP + H+  (cytoplasm)
   Genes: SAP1_RS13105

23. Phosphatidylinositol synthase (n-C14:0)
   CDP-1,2-ditetradecanoylglycerol + myo-Inositol => H+ + phosphatidylinositol (ditetradecanoyl, n-C14:0) + CMP  (cytoplasm)
   Genes: SAP1_RS35175

24. Phosphatidylserine syntase (n-C14:0)
   L-Serine + CDP-1,2-ditetradecanoylglycerol => CMP + phosphatidylserine (ditetradecanoyl, n-C14:0) + H+  (cytoplasm)
   Genes: SAP1_RS10135

25. Phosphatidylserine decarboxylase (n-C14:0)
   phosphatidylserine (ditetradecanoyl, n-C14:0) + H+ => CO2 + phosphatidylethanolamine (ditetradecanoyl, n-C14:0)  (cytoplasm)
   Genes: SAP1_RS10130

26. Phosphatidate phosphatase (n-C14:0)
   1,2-ditetradecanoyl-sn-glycerol 3-phosphate + H2O => Phosphate + 1,2-Diacyl-sn-glycerol (ditetradecanoyl, n-C14:0)  (cytoplasm)

27. Triacylglycerol synthase (n-C14:0)
   Myristoyl-ACP (n-C14:0ACP) + 1,2-Diacyl-sn-glycerol (ditetradecanoyl, n-C14:0) => acyl carrier protein + Triacylglycerol (tritetradecanoyl, n-C14:0)  (cytoplasm)

28. acylphosphatase (C14:0)
   H2O + Tetradecanoyl-phosphate (n-C14:0) => Phosphate + 2 H+ + tetradecanoate (n-C14:0)  (cytoplasm)
   Genes: SAP1_RS13885

29. acyl-(acyl carrier protein):phosphate acyltransferase (C15:0)
   Phosphate + H+ + Pentadecanoyl-ACP (n-C15:0ACP) => Pentadecanoyl-phosphate (n-C15:0) + acyl carrier protein  (cytoplasm)

30. acyl-phosphate:glycerol-3-phosphate acyltransferase (C15:0)
   Pentadecanoyl-phosphate (n-C15:0) + Glycerol 3-phosphate => 1-pentadecanoyl-sn-glycerol 3-phosphate + H+ + Phosphate  (cytoplasm)

31. 1-pentadecanoyl-sn-glycerol 3-phosphate O-acyltransferase (n-C15:0)
   1-pentadecanoyl-sn-glycerol 3-phosphate + Pentadecanoyl-ACP (n-C15:0ACP) => 1,2-dipentadecanoyl-sn-glycerol 3-phosphate + acyl carrier protein  (cytoplasm)
   Genes: SAP1_RS37645 or SAP1_RS36620 or SAP1_RS34925 or SAP1_RS31390 or SAP1_RS33630

32. CDP-diacylglycerol synthetase (n-C15:0)
   1,2-dipentadecanoyl-sn-glycerol 3-phosphate + H+ + CTP => Diphosphate + CDP-1,2-dipentadecanoylglycerol  (cytoplasm)
   Genes: SAP1_RS13700

33. cardiolipin synthase II (n-C15:0)
   Phosphatidylglycerol (dipentadecanoyl, n-C15:0) + CDP-1,2-dipentadecanoylglycerol => CMP + H+ + cardiolipin (tetrapentadecanoyl, n-C15:0)  (cytoplasm)
   Genes: SAP1_RS35940

34. Phosphatidylglycerol synthase (n-C15:0)
   CDP-1,2-dipentadecanoylglycerol + Glycerol 3-phosphate => CMP + H+ + Phosphatidylglycerophosphate (dipentadecanoyl, n-C15:0)  (cytoplasm)
   Genes: SAP1_RS13105

35. Phosphatidylinositol synthase (n-C15:0)
   CDP-1,2-dipentadecanoylglycerol + myo-Inositol => CMP + phosphatidylinositol (dipentadecanoyl, n-C15:0) + H+  (cytoplasm)
   Genes: SAP1_RS35175

36. Phosphatidylserine syntase (n-C15:0)
   L-Serine + CDP-1,2-dipentadecanoylglycerol => CMP + phosphatidylserine (dipentadecanoyl, n-C15:0) + H+  (cytoplasm)
   Genes: SAP1_RS10135

37. Phosphatidylserine decarboxylase (n-C15:0)
   phosphatidylserine (dipentadecanoyl, n-C15:0) + H+ => CO2 + phosphatidylethanolamine (dipentadecanoyl, n-C15:0)  (cytoplasm)
   Genes: SAP1_RS10130

38. Phosphatidate phosphatase (n-C15:0)
   H2O + 1,2-dipentadecanoyl-sn-glycerol 3-phosphate => Phosphate + 1,2-Diacyl-sn-glycerol (dipentadecanoyl, n-C15:0)  (cytoplasm)

39. Triacylglycerol synthase (n-C15:0)
   1,2-Diacyl-sn-glycerol (dipentadecanoyl, n-C15:0) + Pentadecanoyl-ACP (n-C15:0ACP) => acyl carrier protein + Triacylglycerol (tripentadecanoyl, n-C15:0)  (cytoplasm)

40. acylphosphatase (C15:0)
   H2O + Pentadecanoyl-phosphate (n-C15:0) => Phosphate + Pentadecanoate (n-C15:0) + 2 H+  (cytoplasm)
   Genes: SAP1_RS13885

41. acyl-(acyl carrier protein):phosphate acyltransferase (C16:0)
   Phosphate + Palmitoyl-ACP (n-C16:0ACP) + H+ => Hexadecanoyl-phosphate (n-C16:0) + acyl carrier protein  (cytoplasm)

42. acyl-phosphate:glycerol-3-phosphate acyltransferase (C16:0)
   Glycerol 3-phosphate + Hexadecanoyl-phosphate (n-C16:0) => H+ + 1-hexadecanoyl-sn-glycerol 3-phosphate + Phosphate  (cytoplasm)

43. 1-hexadecanoyl-sn-glycerol 3-phosphate O-acyltransferase (n-C16:0), EC 2.3.1.51
   1-hexadecanoyl-sn-glycerol 3-phosphate + Palmitoyl-ACP (n-C16:0ACP) => acyl carrier protein + 1,2-dihexadecanoyl-sn-glycerol 3-phosphate  (cytoplasm)
   Genes: SAP1_RS37645 or SAP1_RS36620 or SAP1_RS34925 or SAP1_RS31390 or SAP1_RS33630

44. CDP-diacylglycerol synthetase (n-C16:0), EC 2.7.7.41
   H+ + 1,2-dihexadecanoyl-sn-glycerol 3-phosphate + CTP => Diphosphate + CDP-1,2-dihexadecanoylglycerol  (cytoplasm)
   Genes: SAP1_RS13700

45. cardiolipin synthase II (n-C16:0)
   CDP-1,2-dihexadecanoylglycerol + Phosphatidylglycerol (dihexadecanoyl, n-C16:0) => CMP + H+ + cardiolipin (tetrahexadecanoyl, n-C16:0)  (cytoplasm)
   Genes: SAP1_RS35940

46. Phosphatidylglycerol synthase (n-C16:0), EC 2.7.8.5
   CDP-1,2-dihexadecanoylglycerol + Glycerol 3-phosphate => Phosphatidylglycerophosphate (dihexadecanoyl, n-C16:0) + H+ + CMP  (cytoplasm)
   Genes: SAP1_RS13105

47. Phosphatidylinositol synthase (n-C16:0)
   CDP-1,2-dihexadecanoylglycerol + myo-Inositol => CMP + H+ + phosphatidylinositol (dihexadecanoyl, n-C16:0)  (cytoplasm)
   Genes: SAP1_RS35175

48. Phosphatidylserine syntase (n-C16:0), EC 2.7.8.8
   L-Serine + CDP-1,2-dihexadecanoylglycerol => phosphatidylserine (dihexadecanoyl, n-C16:0) + H+ + CMP  (cytoplasm)
   Genes: SAP1_RS10135

49. Phosphatidylserine decarboxylase (n-C16:0), EC 4.1.1.65
   H+ + phosphatidylserine (dihexadecanoyl, n-C16:0) => phosphatidylethanolamine (dihexadecanoyl, n-C16:0) + CO2  (cytoplasm)
   Genes: SAP1_RS10130

50. Phosphatidate phosphatase (n-C16:0), EC 3.1.3.4
   1,2-dihexadecanoyl-sn-glycerol 3-phosphate + H2O => Phosphate + 1,2-Diacyl-sn-glycerol (dihexadecanoyl, n-C16:0)  (cytoplasm)

51. Triacylglycerol synthase (n-C16:0)
   Palmitoyl-ACP (n-C16:0ACP) + 1,2-Diacyl-sn-glycerol (dihexadecanoyl, n-C16:0) => acyl carrier protein + Triacylglycerol (trihexadecanoyl, n-C16:0)  (cytoplasm)

52. acylphosphatase (C16:0)
   Hexadecanoyl-phosphate (n-C16:0) + H2O => 2 H+ + Hexadecanoate (n-C16:0) + Phosphate  (cytoplasm)
   Genes: SAP1_RS13885

53. acyl-(acyl carrier protein):phosphate acyltransferase (C16:1)
   Phosphate + H+ + cis-hexadec-9-enoyl-[acyl-carrier protein] (n-C16:1) => acyl carrier protein + Hexadecanoyl-phosphate (n-C16:1)  (cytoplasm)

54. acyl-phosphate:glycerol-3-phosphate acyltransferase (C16:1)
   Hexadecanoyl-phosphate (n-C16:1) + Glycerol 3-phosphate => H+ + 1-hexadec-9-enoyl-sn-glycerol 3-phosphate + Phosphate  (cytoplasm)

55. 1-hexadec-7-enoyl-sn-glycerol 3-phosphate O-acyltransferase (n-C16:1), EC 2.3.1.51
   1-hexadec-9-enoyl-sn-glycerol 3-phosphate + cis-hexadec-9-enoyl-[acyl-carrier protein] (n-C16:1) => 1,2-dihexadec-9-enoyl-sn-glycerol 3-phosphate + acyl carrier protein  (cytoplasm)
   Genes: SAP1_RS37645 or SAP1_RS36620 or SAP1_RS34925 or SAP1_RS31390 or SAP1_RS33630

56. CDP-diacylglycerol synthetase (n-C16:1), EC 2.7.7.41
   H+ + CTP + 1,2-dihexadec-9-enoyl-sn-glycerol 3-phosphate => Diphosphate + CDP-1,2-dihexadec-9-enoylglycerol  (cytoplasm)
   Genes: SAP1_RS13700

57. cardiolipin synthase II (n-C16:1)
   Phosphatidylglycerol (dihexadec-9-enoyl, n-C16:1) + CDP-1,2-dihexadec-9-enoylglycerol => CMP + cardiolipin (tetrahexadec-9-enoyl, n-C16:1) + H+  (cytoplasm)
   Genes: SAP1_RS35940

58. Phosphatidylglycerol synthase (n-C16:1), EC 2.7.8.5
   Glycerol 3-phosphate + CDP-1,2-dihexadec-9-enoylglycerol => CMP + H+ + Phosphatidylglycerophosphate (dihexadec-9-enoyl, n-C16:1)  (cytoplasm)
   Genes: SAP1_RS13105

59. Phosphatidylinositol synthase (n-C16:1)
   CDP-1,2-dihexadec-9-enoylglycerol + myo-Inositol => CMP + phosphatidylinositol (dihexadec-9enoyl, n-C16:1) + H+  (cytoplasm)
   Genes: SAP1_RS35175

60. Phosphatidylserine syntase (n-C16:1), EC 2.7.8.8
   L-Serine + CDP-1,2-dihexadec-9-enoylglycerol => CMP + H+ + phosphatidylserine (dihexadec-9-enoyl, n-C16:1)  (cytoplasm)
   Genes: SAP1_RS10135

61. Phosphatidylserine decarboxylase (n-C16:1), EC 4.1.1.65
   H+ + phosphatidylserine (dihexadec-9-enoyl, n-C16:1) => CO2 + phosphatidylethanolamine (dihexadec-9enoyl, n-C16:1)  (cytoplasm)
   Genes: SAP1_RS10130

62. Phosphatidate phosphatase (n-C16:1)
   1,2-dihexadec-9-enoyl-sn-glycerol 3-phosphate + H2O => Phosphate + 1,2-Diacyl-sn-glycerol (dihexadec-9-enoyl, n-C16:1)  (cytoplasm)

63. Triacylglycerol synthase (n-C16:1)
   1,2-Diacyl-sn-glycerol (dihexadec-9-enoyl, n-C16:1) + cis-hexadec-9-enoyl-[acyl-carrier protein] (n-C16:1) => Triacylglycerol (trihexadec-9-enoyl, n-C16:1) + acyl carrier protein  (cytoplasm)

64. acylphosphatase (C16:1)
   Hexadecanoyl-phosphate (n-C16:1) + H2O => 2 H+ + Hexadecenoate (n-C16:1) + Phosphate  (cytoplasm)
   Genes: SAP1_RS13885

65. acyl-(acyl carrier protein):phosphate acyltransferase (ante-iso-C15:0)
   H+ + Phosphate + Ante-isopentadecanoyl-ACP (ante-iso-C15:0ACP) => Ante-isopentadecanoyl-phosphate (ante-iso-C15:0) + acyl carrier protein  (cytoplasm)

66. acyl-phosphate:glycerol-3-phosphate acyltransferase (ante-iso-C15:0)
   Ante-isopentadecanoyl-phosphate (ante-iso-C15:0) + Glycerol 3-phosphate => 1-ante-isopentadecanoyl-sn-glycerol 3-phosphate + H+ + Phosphate  (cytoplasm)

67. 1-pentadecanoyl-sn-glycerol 3-phosphate O-acyltransferase (ante-iso-C15:0)
   1-ante-isopentadecanoyl-sn-glycerol 3-phosphate + Ante-isopentadecanoyl-ACP (ante-iso-C15:0ACP) => acyl carrier protein + 1,2-diante-isopentadecanoyl-sn-glycerol 3-phosphate  (cytoplasm)
   Genes: SAP1_RS37645 or SAP1_RS36620 or SAP1_RS34925 or SAP1_RS31390 or SAP1_RS33630

68. CDP-diacylglycerol synthetase (ante-iso-C15:0)
   H+ + 1,2-diante-isopentadecanoyl-sn-glycerol 3-phosphate + CTP => Diphosphate + CDP-1,2-diante-isopentadecanoylglycerol  (cytoplasm)
   Genes: SAP1_RS13700

69. cardiolipin synthase II (ante-iso-C15:0)
   CDP-1,2-diante-isopentadecanoylglycerol + Phosphatidylglycerol (diante-isopentadecanoyl, ante-iso-C15:0) => CMP + H+ + cardiolipin (ante-isotetrapentadecanoyl, ante-iso-C15:0)  (cytoplasm)
   Genes: SAP1_RS35940

70. Phosphatidylglycerol synthase (ante-iso-C15:0)
   Glycerol 3-phosphate + CDP-1,2-diante-isopentadecanoylglycerol => CMP + H+ + Phosphatidylglycerophosphate (diante-isopentadecanoyl, ante-iso-C15:0)  (cytoplasm)
   Genes: SAP1_RS13105

71. Phosphatidylinositol synthase (ante-iso-C15:0)
   CDP-1,2-diante-isopentadecanoylglycerol + myo-Inositol => CMP + phosphatidylinositol (diante-isopentadecanoyl, ante-iso-C15:0) + H+  (cytoplasm)
   Genes: SAP1_RS35175

72. Phosphatidylserine syntase (ante-iso-C15:0)
   CDP-1,2-diante-isopentadecanoylglycerol + L-Serine => CMP + H+ + phosphatidylserine (diante-isopentadecanoyl, ante-iso-C15:0)  (cytoplasm)
   Genes: SAP1_RS10135

73. Phosphatidylserine decarboxylase (ante-iso-C15:0)
   phosphatidylserine (diante-isopentadecanoyl, ante-iso-C15:0) + H+ => phosphatidylethanolamine (diante-isopentadecanoyl, ante-iso-C15:0) + CO2  (cytoplasm)
   Genes: SAP1_RS10130

74. Phosphatidate phosphatase (ante-iso-C15:0)
   H2O + 1,2-diante-isopentadecanoyl-sn-glycerol 3-phosphate => 1,2-Diacyl-sn-glycerol (diante-isopentadecanoyl, ante-iso-C15:0) + Phosphate  (cytoplasm)

75. Triacylglycerol synthase (ante-iso-C15:0)
   Ante-isopentadecanoyl-ACP (ante-iso-C15:0ACP) + 1,2-Diacyl-sn-glycerol (diante-isopentadecanoyl, ante-iso-C15:0) => Triacylglycerol (triante-isopentadecanoyl, ante-iso-C15:0) + acyl carrier protein  (cytoplasm)

76. acylphosphatase (ante-iso-C15:0)
   H2O + Ante-isopentadecanoyl-phosphate (ante-iso-C15:0) => Ante-isopentadecanoate (ante-iso-C15:0) + 2 H+ + Phosphate  (cytoplasm)
   Genes: SAP1_RS13885

77. acyl-(acyl carrier protein):phosphate acyltransferase (ante-iso-C17:0)
   H+ + Ante-isoheptadecanoyl-ACP (ante-iso-C17:0ACP) + Phosphate => acyl carrier protein + Ante-isoheptadecanoyl-phosphate (ante-iso-C17:0)  (cytoplasm)

78. acyl-phosphate:glycerol-3-phosphate acyltransferase (ante-iso-C17:0)
   Ante-isoheptadecanoyl-phosphate (ante-iso-C17:0) + Glycerol 3-phosphate => Phosphate + H+ + 1-ante-isoheptadecanoyl-sn-glycerol 3-phosphate  (cytoplasm)

79. 1-heptadecanoyl-sn-glycerol 3-phosphate O-acyltransferase (ante-iso-C17:0)
   Ante-isoheptadecanoyl-ACP (ante-iso-C17:0ACP) + 1-ante-isoheptadecanoyl-sn-glycerol 3-phosphate => acyl carrier protein + 1,2-diante-isoheptadecanoyl-sn-glycerol 3-phosphate  (cytoplasm)
   Genes: SAP1_RS37645 or SAP1_RS36620 or SAP1_RS34925 or SAP1_RS31390 or SAP1_RS33630

80. CDP-diacylglycerol synthetase (ante-iso-C17:0)
   H+ + CTP + 1,2-diante-isoheptadecanoyl-sn-glycerol 3-phosphate => CDP-1,2-diante-isoheptadecanoylglycerol + Diphosphate  (cytoplasm)
   Genes: SAP1_RS13700

81. cardiolipin synthase II (ante-iso-C17:0)
   CDP-1,2-diante-isoheptadecanoylglycerol + Phosphatidylglycerol (diante-isoheptadecanoyl, ante-iso-C17:0) => CMP + cardiolipin (ante-isotetraheptadecanoyl, ante-iso-C17:0) + H+  (cytoplasm)
   Genes: SAP1_RS35940

82. Phosphatidylglycerol synthase (ante-iso-C17:0)
   Glycerol 3-phosphate + CDP-1,2-diante-isoheptadecanoylglycerol => H+ + Phosphatidylglycerophosphate (diante-isoheptadecanoyl, ante-iso-C17:0) + CMP  (cytoplasm)
   Genes: SAP1_RS13105

83. Phosphatidylinositol synthase (ante-iso-C17:0)
   CDP-1,2-diante-isoheptadecanoylglycerol + myo-Inositol => CMP + phosphatidylinositol (diante-isoheptadecanoyl, ante-iso-C17:0) + H+  (cytoplasm)
   Genes: SAP1_RS35175

84. Phosphatidylserine syntase (ante-iso-C17:0)
   CDP-1,2-diante-isoheptadecanoylglycerol + L-Serine => CMP + phosphatidylserine (diante-isoheptadecanoyl, ante-iso-C17:0) + H+  (cytoplasm)
   Genes: SAP1_RS10135

85. Phosphatidylserine decarboxylase (ante-iso-C17:0)
   phosphatidylserine (diante-isoheptadecanoyl, ante-iso-C17:0) + H+ => phosphatidylethanolamine (diante-isoheptadecanoyl, ante-iso-C17:0) + CO2  (cytoplasm)
   Genes: SAP1_RS10130

86. Phosphatidate phosphatase (ante-iso-C17:0)
   1,2-diante-isoheptadecanoyl-sn-glycerol 3-phosphate + H2O => Phosphate + 1,2-Diacyl-sn-glycerol (diante-isoheptadecanoyl, ante-iso-C17:0)  (cytoplasm)

87. Triacylglycerol synthase (ante-iso-C17:0)
   Ante-isoheptadecanoyl-ACP (ante-iso-C17:0ACP) + 1,2-Diacyl-sn-glycerol (diante-isoheptadecanoyl, ante-iso-C17:0) => acyl carrier protein + Triacylglycerol (triante-isoheptadecanoyl, ante-iso-C17:0)  (cytoplasm)

88. acylphosphatase (ante-iso-C17:0)
   H2O + Ante-isoheptadecanoyl-phosphate (ante-iso-C17:0) => Phosphate + 2 H+ + Ante-isoheptadecanoate (ante-iso-C17:0)  (cytoplasm)
   Genes: SAP1_RS13885

89. acyl-(acyl carrier protein):phosphate acyltransferase (iso-C14:0)
   H+ + Isomyristoyl-ACP (iso-C14:0ACP) + Phosphate => Isotetradecanoyl-phosphate (iso-C14:0) + acyl carrier protein  (cytoplasm)

90. acyl-phosphate:glycerol-3-phosphate acyltransferase (iso-C14:0)
   Isotetradecanoyl-phosphate (iso-C14:0) + Glycerol 3-phosphate => Phosphate + H+ + 1-isotetradecanoyl-sn-glycerol 3-phosphate  (cytoplasm)

91. 1-tetradecanoyl-sn-glycerol 3-phosphate O-acyltransferase (iso-C14:0)
   1-isotetradecanoyl-sn-glycerol 3-phosphate + Isomyristoyl-ACP (iso-C14:0ACP) => acyl carrier protein + 1,2-diisotetradecanoyl-sn-glycerol 3-phosphate  (cytoplasm)
   Genes: SAP1_RS37645 or SAP1_RS36620 or SAP1_RS34925 or SAP1_RS31390 or SAP1_RS33630

92. CDP-diacylglycerol synthetase (iso-C14:0)
   H+ + 1,2-diisotetradecanoyl-sn-glycerol 3-phosphate + CTP => CDP-1,2-diisotetradecanoylglycerol + Diphosphate  (cytoplasm)
   Genes: SAP1_RS13700

93. cardiolipin synthase II (iso-C14:0)
   CDP-1,2-diisotetradecanoylglycerol + Phosphatidylglycerol (diisotetradecanoyl, iso-C14:0) => CMP + cardiolipin (isotetratetradecanoyl, iso-C14:0) + H+  (cytoplasm)
   Genes: SAP1_RS35940

94. Phosphatidylglycerol synthase (iso-C14:0)
   Glycerol 3-phosphate + CDP-1,2-diisotetradecanoylglycerol => CMP + H+ + Phosphatidylglycerophosphate (diisotetradecanoyl, iso-C14:0)  (cytoplasm)
   Genes: SAP1_RS13105

95. Phosphatidylinositol synthase (iso-C14:0)
   myo-Inositol + CDP-1,2-diisotetradecanoylglycerol => CMP + phosphatidylinositol (diisotetradecanoyl, iso-C14:0) + H+  (cytoplasm)
   Genes: SAP1_RS35175

96. Phosphatidylserine syntase (iso-C14:0)
   L-Serine + CDP-1,2-diisotetradecanoylglycerol => CMP + H+ + phosphatidylserine (diisotetradecanoyl, iso-C14:0)  (cytoplasm)
   Genes: SAP1_RS10135

97. Phosphatidylserine decarboxylase (iso-C14:0)
   phosphatidylserine (diisotetradecanoyl, iso-C14:0) + H+ => phosphatidylethanolamine (diisotetradecanoyl, iso-C14:0) + CO2  (cytoplasm)
   Genes: SAP1_RS10130

98. Phosphatidate phosphatase (iso-C14:0)
   H2O + 1,2-diisotetradecanoyl-sn-glycerol 3-phosphate => Phosphate + 1,2-Diacyl-sn-glycerol (diisotetradecanoyl, iso-C14:0)  (cytoplasm)